Propanoate metabolism in Bacillus subtilis str. 168
Subsystem of AGORA 1.03 Bacillus subtilis str. 168, a genome-scale metabolic model of Bacillus subtilis str. 168. It holds 14 reactions and 25 genes.

- 2-Hydroxybutyrate + NAD+ <-> 2-Oxobutanoate + H+ + NADH in the cytosol. 2-Hydroxybutyrate:NAD+ Oxidoreductase (EC 1.1.1.27), encoded by g.423.peg.2511.
- acetoacetate + ATP + CoA -> Acetoacetyl-CoA + AMP + Diphosphate in the cytosol. Acetoacetyl Coenzyme A:Acetate Coa-Transferase (EC 6.2.1.16), encoded by g.423.peg.1992 and (g.423.peg.661 or g.423.peg.1590 or g.423.peg.1881 or g.423.peg.1369 or g.423.peg.2248 or g.423.peg.3326 or g.423.peg.1992 or g.423.peg.1123 or g.423.peg.598 or g.423.peg.458 or g.423.peg.2687 or g.423.peg.215 or g.423.peg.2693).
- (R)-methylmalonyl-CoA(5-) <-> (S)-methylmalonyl-CoA(5-) in the cytosol. methylmalonyl-CoA epimerase (EC 5.1.99.1), encoded by g.423.peg.1345.
- H2O + (S)-methylmalonyl-CoA(5-) -> Methylmalonate + CoA + H+ in the cytosol. (S)-Methylmalonyl-CoA hydrolase, encoded by g.423.peg.691.
- (S)-methylmalonyl-CoA(5-) + pyruvate <-> Oxaloacetate + Propanoyl-CoA in the cytosol. S 2 Methyl 3 oxopropanoyl CoA pyruvate carboxyltransferase, encoded by g.423.peg.226.
- Malonyl-CoA + pyruvate <-> Acetyl-CoA + Oxaloacetate in the cytosol. Malonyl CoA pyruvate carboxytransferase, encoded by g.423.peg.226.
- H2O + Oxaloacetate + Propanoyl-CoA -> 2-methylcitrate(3-) + CoA + H+ in the cytosol. 2-Methylcitrate Synthase (EC 2.3.3.5), encoded by g.423.peg.1049.
- 2-methylcitrate(3-) -> (Z)-but-2-ene-1,2,3-tricarboxylate + H2O in the cytosol. 2-methylcitrate dehydratase (EC 4.2.1.79), encoded by g.423.peg.1934.
- (Z)-but-2-ene-1,2,3-tricarboxylate + H2O <-> (2S,3R)-3-hydroxybutane-1,2,3-tricarboxylate in the cytosol. 2-Methylisocitrate Dehydratase (EC 4.2.1.99), encoded by g.423.peg.1408.
- (2S,3R)-3-hydroxybutane-1,2,3-tricarboxylate <-> pyruvate + Succinate in the cytosol. methylisocitrate lyase (EC 4.1.3.30), encoded by g.423.peg.1254.
- phosphate + Propanoyl-CoA -> CoA + Propanoyl phosphate in the cytosol. Phosphate acetyltransferase (EC 2.3.1.222, 2.3.1.8), encoded by g.423.peg.3415.
- ADP + Propanoyl phosphate <-> ATP + propionate in the cytosol. Propionate kinase (EC 2.7.2.15), encoded by g.423.peg.2764.
- ATP + CoA + propionate -> ADP + phosphate + Propanoyl-CoA in the cytosol. Acetate Coenzyme A Ligase (ADP-Forming) (EC 6.2.1.13), encoded by g.423.peg.2530 and unknown gene.
- CoA + 3-oxopropanoate + NADP+ <-> H+ + Malonyl-CoA + NADPH in the cytosol. 3-Oxopropanoate:NADP+ oxidoreductase (decarboxylating, CoA-acetylating), encoded by g.423.peg.558.

Genes: g.423.peg.2511, g.423.peg.1992, g.423.peg.661, g.423.peg.1590, g.423.peg.1881, g.423.peg.1369, g.423.peg.2248, g.423.peg.3326, g.423.peg.1123, g.423.peg.598, g.423.peg.458, g.423.peg.2687, g.423.peg.215, g.423.peg.2693, g.423.peg.2530, g.423.peg.226, g.423.peg.1934, g.423.peg.1254, g.423.peg.1049, g.423.peg.1408, g.423.peg.691, g.423.peg.1345, g.423.peg.558, g.423.peg.2764, g.423.peg.3415